Taurine and hypotaurine metabolism in Escherichia coli DEC8A
Subsystem of AGORA2 Escherichia coli DEC8A, a genome-scale metabolic model of Escherichia coli DEC8A, version 2.01. It holds 3 reactions and 6 genes.

1. 3-Sulfoalanine Carboxy-Lyase, EC 4.1.1.15, 4.1.1.29
   L-cysteate(1-) + H+ => CO2 + Taurine  (cytosol)
   Genes: WP_001344776.1 or WP_000978647.1
   Rhea 25224; KEGG R01682; MetaNetX MNXR101032

2. L-arginine:taurine amidinotransferase
   L-arginine + Taurine <=> Ornithine + Taurocyamine  (cytosol)
   Genes: ECDEC8A_RS25470 or ECDEC8A_RS05130 or ECDEC8A_RS21150

3. Hypotaurine:NAD+ Oxidoreductase
   H2O + Hypotaurine + NAD+ <=> H+ + NADH + Taurine  (cytosol)
   Genes: WP_000160804.1
   MetaNetX MNXR105333